Pyrimidine metabolism in Pyrococcus furiosus COM1
Subsystem of Path2Models BMID000000142275, a genome-scale metabolic model of Pyrococcus furiosus COM1. It holds 38 reactions and 38 genes.
The model assigns no subsystems; reactions are grouped by the KEGG pathway of their KEGG reaction, so a group may be only a fragment of its pathway. Arrows are two-way because the pipeline did not curate directions.

- UDP + ADP <=> ATP + UMP(2-) in the intracellular. ATP:UMP phosphotransferase (EC 2.7.4.14, 2.7.4.22, 2.7.4.25, 2.7.4.4), encoded by pyrH or cmk.
- uracil + 5-phosphoribosyl diphosphate <=> diphosphate(3-) + UMP(2-) in the intracellular. UMP:diphosphate phospho-alpha-D-ribosyltransferase (EC 2.4.2.9), encoded by upp.
- orotate + 5-phosphoribosyl diphosphate <=> diphosphate(3-) + orotidine 5'-phosphate(3-) in the intracellular. Orotidine-5'-phosphate:diphosphate phospho-alpha-D-ribosyl-transferase (EC 2.4.2.10), encoded by pyrE.
- diphosphate(3-) + A 3'-phosphopolynucleotide <=> UTP (3-) + A 3'-phosphopolynucleotide in the intracellular. UTP:RNA uridylyltransferase (EC 2.7.7.48, 2.7.7.52, 2.7.7.6), encoded by spt4 or PFC_RS00335 or PFC_RS04290 or rpoA2 or PFC_RS06925 or PFC_RS06930 or PFC_RS06935 or PFC_RS07860 or PFC_RS08415 or PFC_RS10270 or PFC_RS10295 or PFC_RS10305 or PFC_RS04035.
- A 3'-phosphopolynucleotide + CTP(3-) <=> diphosphate(3-) + A 3'-phosphopolynucleotide in the intracellular. CTP:RNA cytidylyltransferase (DNA-directed) (EC 2.7.7.48, 2.7.7.6), encoded by spt4 or PFC_RS00335 or PFC_RS04290 or rpoA2 or PFC_RS06925 or PFC_RS06930 or PFC_RS06935 or PFC_RS07860 or PFC_RS08415 or PFC_RS10270 or PFC_RS10295 or PFC_RS10305 or PFC_RS04035.
- diphosphate(3-) + DNA <=> dCTP(3-) + DNA in the intracellular. Deoxycytidine triphosphate:DNA deoxynucleotidyltransferase (DNA-directed) (EC 2.7.7.7), encoded by PFC_RS00120 or priL or PFC_RS08010 or PFC_RS08015.
- thioredoxin + CTP(3-) <=> thioredoxin disulfide + H2O + dCTP(3-) in the intracellular. 2'-Deoxyuridine 5'-triphosphate:oxydized-thioredoxin 2'-oxidoreductase (EC 1.17.4.2), encoded by PFC_RS08615.
- H(+) + ATP + dCDP <=> dCTP(3-) + ADP in the intracellular. ATP:dCDP phosphotransferase (EC 2.7.4.6), encoded by ndk.
- H(+) + H2O + dCTP(3-) <=> NH4(+) + dUTP(3-) in the intracellular. dCTP aminohydrolase (EC 3.5.4.13, 3.5.4.14), encoded by dcd.
- thioredoxin disulfide + H2O + dUTP(3-) <=> UTP (3-) + thioredoxin in the intracellular. 2'-Deoxyuridine 5'-triphosphate:oxydized-thioredoxin 2'-oxidoreductase (EC 1.17.4.2), encoded by PFC_RS08615.
- thioredoxin + UDP <=> thioredoxin disulfide + H2O + dUDP in the intracellular. 2'-Deoxyuridine 5'-diphosphate:oxidized-thioredoxin 2'-oxidoreductase (EC 1.17.4.1), encoded by PFC_RS01325.
- H(+) + ATP + dUDP <=> dUTP(3-) + ADP in the intracellular. ATP:dUDP phosphotransferase (EC 2.7.4.6), encoded by ndk.
- H2O + dUTP(3-) <=> H(+) + diphosphate(3-) + dUMP in the intracellular. dUTP nucleotidohydrolase (EC 3.6.1.19, 3.6.1.23), encoded by PFC_RS00295.
- H(+) + (6R)-5,10-methylenetetrahydrofolate + dUMP + NADPH <=> dTMP + NADP(+) + (6S)-5,6,7,8-tetrahydrofolate in the intracellular. 5,10-methylenetetrahydrofolate,NADPH:dUMP C-methyltransferase (EC 2.1.1.148), encoded by thyX.
- dTDP + ADP <=> dTMP + ATP in the intracellular. ATP:dTMP phosphotransferase (EC 2.7.4.12, 2.7.4.9), encoded by tmk.
- H(+) + thioredoxin disulfide + NADPH <=> thioredoxin + NADP(+) in the intracellular. NADPH:oxidized-thioredoxin oxidoreductase (EC 1.6.4.5, 1.8.1.9), encoded by trxB.
- thioredoxin + CDP <=> thioredoxin disulfide + H2O + dCDP in the intracellular. 2'-Deoxycytidine diphosphate:oxidized-thioredoxin 2'-oxidoreductase (EC 1.17.4.1), encoded by PFC_RS01325.
- dCDP + ADP <=> dCMP(2-) + ATP in the intracellular. ATP:dCMP phosphotransferase (EC 2.7.4.14, 2.7.4.25, 2.7.4.-), encoded by cmk.
- H(+) + H2O + dCMP(2-) <=> NH4(+) + dUMP in the intracellular. dCMP aminohydrolase (EC 3.5.4.12, 3.5.4.14), encoded by PFC_RS07115.
- dUDP + ADP <=> dUMP + ATP in the intracellular. ATP:dUMP phosphotransferase (EC 2.7.4.14, 2.7.4.22, 2.7.4.25, 2.7.4.4, 2.7.4.9, 2.7.4.-), encoded by tmk.
- H(+) + H2O + CTP(3-) <=> UTP (3-) + NH4(+) in the intracellular. CTP aminohydrolase (EC 3.5.4.13), encoded by dcd.
- 2 H(+) + CTP(3-) + ADP + phosphate <=> UTP (3-) + NH4(+) + ATP in the intracellular. UTP:ammonia ligase (ADP-forming) (EC 6.3.4.2), encoded by pyrG.
- H(+) + UDP + ATP <=> UTP (3-) + ADP in the intracellular. ATP:UDP phosphotransferase (EC 2.7.4.6), encoded by ndk.
- 2 H(+) + CTP(3-) + ADP + L-glutamate + phosphate <=> UTP (3-) + H2O + ATP + L-glutamine zwitterion in the intracellular. UTP:L-glutamine amido-ligase (ADP-forming) (EC 6.3.4.2), encoded by pyrG.
- H2O + 2 ATP + L-glutamine zwitterion + bicarbonate <=> 2 H(+) + carbamoyl phosphate(2-) + 2 ADP + L-glutamate + phosphate in the intracellular. hydrogen-carbonate:L-glutamine amido-ligase (ADP-forming, carbamate-phosphorylating) (EC 6.3.5.5), encoded by carB or carA.
- H(+) + N-carbamoyl-L-aspartate(2-) + phosphate <=> carbamoyl phosphate(2-) + L-aspartate(1-) in the intracellular. carbamoyl-phosphate:L-aspartate carbamoyltransferase (EC 2.1.3.2), encoded by pyrI or pyrB.
- H(+) + diphosphate(3-) + UMP(2-) <=> UTP (3-) + H2O in the intracellular. Uridine triphosphate pyrophosphohydrolase (EC 3.1.3.31, 3.1.4.1, 3.6.1.19, 3.6.1.23, 3.6.1.8, 3.6.1.9), encoded by PFC_RS00295.
- H2O + dCDP <=> H(+) + dCMP(2-) + phosphate in the intracellular. dCDP nucleotidohydrolase (EC 3.6.1.12, 3.6.1.15, 3.6.1.19, 3.6.1.6, 3.6.1.9), encoded by cmk.
- diphosphate(3-) + DNA <=> dTTP(3-) + DNA in the intracellular. deoxythymidine triphosphate:DNA deoxynucleotidyltransferase (DNA-directed) (EC 2.7.7.7), encoded by PFC_RS00120 or priL or PFC_RS08010 or PFC_RS08015.
- H(+) + dTDP + ATP <=> dTTP(3-) + ADP in the intracellular. ATP:dTDP phosphotransferase (EC 2.7.4.6), encoded by ndk.
- orotate + succinate(2-) <=> (S)-dihydroorotate + fumarate(2-) in the intracellular. (S)-dihydroorotate:fumarate oxidoreductase (EC 1.3.98.1), encoded by PFC_RS06800.
- H2O + (S)-dihydroorotate <=> H(+) + N-carbamoyl-L-aspartate(2-) in the intracellular. (S)-dihydroorotate amidohydrolase (EC 3.5.2.3), encoded by PFC_RS07150.
- orotate + a quinol <=> a quinone + (S)-dihydroorotate in the intracellular. (S)-dihydroorotate:quinone oxidoreductase (EC 1.3.5.2), encoded by PFC_RS06800.
- H(+) + NADH(2-) + orotate <=> (S)-dihydroorotate + NAD(+) in the intracellular. (S)-dihydroorotate:NAD+ oxidoreductase (EC 1.3.1.14, 1.3.3.2, 1.3.99.11), encoded by PFC_RS06800.
- H(+) + CDP + ATP <=> CTP(3-) + ADP in the intracellular. ATP:CDP phosphotransferase (EC 2.7.4.3, 2.7.4.6), encoded by ndk.
- CDP + ADP <=> ATP + CMP in the intracellular. ATP:CMP phosphotransferase (EC 2.7.4.14, 2.7.4.25, 2.7.4.3), encoded by cmk.
- 2'-deoxyuridine + phosphate <=> uracil + 2-deoxy-alpha-D-ribose 1-phosphate(2-) in the intracellular. deoxyuridine:orthophosphate 2-deoxy-D-ribosyltransferase (EC 2.4.2.1, 2.4.2.2, 2.4.2.23, 2.4.2.4), encoded by PFC_RS10485.
- thymidine + phosphate <=> thymine + 2-deoxy-alpha-D-ribose 1-phosphate(2-) in the intracellular. thymidine:phosphate deoxy-alpha-D-ribosyltransferase (EC 2.4.2.2, 2.4.2.4), encoded by PFC_RS10485.